One subsystem of SRR9222281.asm1 (Gibbons-Lab/2021_microbiome_course_data), a genome-scale metabolic model of an organism or community that the file does not name: 3 reactions and 5 genes.
The model file names no subsystems; reactions are grouped by the subsystem or pathway that their identifiers have in BiGG, VMH, KEGG or MetaCyc, so a group may be only a fragment of its pathway.

- H2O [cytosol] + 4 UDPglucose [cytosol] → Cellulose (n=4 repeating units) [periplasm] + 4 H+ [cytosol] + 4 UDP [cytosol]. Cellulose synthase  UDP forming, encoded by k141_238_10 and k141_238_13 and k141_238_14.
- Cellulose (n=4 repeating units) + H2O → 2 Cellobiose in the periplasm. Endo 1 4 D glucanase cellolose, encoded by k141_238_12.
- Cellobiose + H2O → 2 D-Glucose in the periplasm. Beta glucosidase  periplasmic, encoded by k141_1084_117.

Subsystem: Cell Envelope Biosynthesis, Cellulose Metabolism